De Novo Triacylglycerol Biosynthesis TG(i-21:0/i-16:0/i-17:0) (SMP0041369, PW042273)

Organism: Homo sapiens
Category: Metabolic

Summary:
A triglyceride (TG, triacylglycerol, TAG, or triacylglyceride) is an ester derived from glycerol and three fatty acids. Triglycerides are the main constituents of body fat in humans and other animals, as well as vegetable fat. They are also present in the blood to enable the bidirectional transference of adipose fat and blood glucose from the liver, and are a major component of human skin oils. (Wikipedia) De novo biosynthesis of triglycerides is also known as the phosphatidic acid pathway, and it is mainly associated with the liver and adipose tissue. All membrane-localized enzymes are coloured dark green in the image. First, dihydroxyacetone phosphate (or glycerone phosphate) from glycolysis is used by the cytosolic enzyme glycerol-3-phosphate dehydrogenase [NAD(+)] to synthesize sn-glycerol 3-phosphate. Second, the mitochondrial outer membrane enzyme glycerol-3-phosphate acyltransferase esterifies an acyl-group to the sn-1 position of sn-glycerol 3-phosphate to form 1-acyl-sn-glycerol 3-phosphate (lysophosphatidic acid or LPA). The next three steps are localized to the endoplasmic reticulum membrane. The enzyme 1-acyl-sn-glycerol-3-phosphate acyltransferase converts LPA into phosphatidic acid (1,2-diacyl-sn-glycerol 3-phosphate) by esterifying an acyl-group to the sn-2 position of the glycerol backbone. Next, magnesium-dependent phosphatidate phosphatase catalyzes the conversion of phosphatidic acid into diacylglycerol. Last, the enzyme diacylglycerol O-acyltransferase synthesizes triacylglycerol from diacylglycerol and a fatty acyl-CoA.

Reactions:
1. NADH + Dihydroxyacetone phosphate + Hydrogen Ion => NAD + Glycerol 3-phosphate; enzyme: Glycerol-3-phosphate dehydrogenase [NAD(+)], cytoplasmic (GPD1)
2. Isoheneicosanoyl-CoA + Glycerol 3-phosphate => Coenzyme A + LPA(i-21:0/0:0); enzyme: Glycerol-3-phosphate acyltransferase 1, mitochondrial (GPAM)
3. Isohexadecanoyl-CoA + LPA(i-21:0/0:0) => Coenzyme A + PA(i-21:0/i-16:0); enzyme: 1-acyl-sn-glycerol-3-phosphate acyltransferase alpha (AGPAT1)
4. PA(i-21:0/i-16:0) + Water => DG(i-21:0/i-16:0/0:0) + Phosphate; enzyme: Phosphatidate phosphatase LPIN1 (LPIN1)
5. DG(i-21:0/i-16:0/0:0) + Isoheptadecanoyl-CoA => Coenzyme A + TG(i-21:0/i-16:0/i-17:0); enzyme: Diacylglycerol O-acyltransferase 1 (DGAT1)

Linked pathways:
Glycolysis via Dihydroxyacetone phosphate

Proteins:
Glycerol-3-phosphate acyltransferase 1, mitochondrial (GPAM, Q9HCL2); Glycerol-3-phosphate dehydrogenase [NAD(+)], cytoplasmic (GPD1, P21695); 1-acyl-sn-glycerol-3-phosphate acyltransferase alpha (AGPAT1, Q99943); Diacylglycerol O-acyltransferase 1 (DGAT1, O75907); Phosphatidate phosphatase LPIN1 (LPIN1, Q14693)

Metabolites:
Coenzyme A; DG(i-21:0/i-16:0/0:0); Dihydroxyacetone phosphate; Glycerol 3-phosphate; Hydrogen Ion; Isoheneicosanoyl-CoA; Isoheptadecanoyl-CoA; Isohexadecanoyl-CoA; LPA(i-21:0/0:0); NAD; NADH; PA(i-21:0/i-16:0); Phosphate; TG(i-21:0/i-16:0/i-17:0); Water

References:
PMID 18238778, PMID 21873652, PMID 16214399, PMID 8944226, PMID 24549054, PMID 7772607, PMID 14702039, PMID 17974005